bin32.fa_assembly.RAST.mdl (vicru93/Community-scale-metabolic-modelling-in-AD): Peptidoglycan biosynthesis
Organism: an organism or community that the file does not name
6 reactions and 10 genes.
The model file names no subsystems; reactions are grouped by the subsystem or pathway that their identifiers have in BiGG, VMH, KEGG or MetaCyc, so a group may be only a fragment of its pathway.

1. Undecaprenyl-diphospho-N-acetylmuramoyl-(N-acetylglucosamine)-L-alanyl-gamma-D-glutamyl-L-lysyl-D-alanyl-D-alanine:ammonia ligase (ADP-forming), EC 6.3.5.-
   ATP + NH3 + Undecaprenyl-diphospho-N-acetylmuramoyl-(N-acetylglucosamine)-L-alanyl-gamma-D-glutamyl-L-lysyl-D-alanyl-D-alanine → ADP + Phosphate + H+ + Undecaprenyl-diphospho-N-acetylmuramoyl-(N-acetylglucosamine)-L-alanyl-D-isoglutaminyl-L-lysyl-D-alanyl-D-alanine  (cytosol)
   Genes: bin32.fa_assembly.RAST.CDS.837_mRNA and bin32.fa_assembly.RAST.CDS.2169 and bin32.fa_assembly.RAST.CDS.2169_mRNA and bin32.fa_assembly.RAST.CDS.1333_mRNA and bin32.fa_assembly.RAST.CDS.837 and bin32.fa_assembly.RAST.CDS.1333

2. Undecaprenyl-diphosphate phosphohydrolase, EC 3.6.1.27
   H2O + Bactoprenyl diphosphate → Phosphate + 2 H+ + Undecaprenylphosphate  (cytosol)
   Genes: bin32.fa_assembly.RAST.CDS.2643_mRNA and bin32.fa_assembly.RAST.CDS.2643

3. UDPMurAc(oyl-L-Ala-D-gamma-Glu-L-Lys-D-Ala-D-Ala):undecaprenyl-phosphate phospho-N-acetylmuramoyl-pentapeptide-transferase, EC 2.7.8.13
   Undecaprenylphosphate + UDPMurAc(oyl-L-Ala-D-gamma-Glu-L-Lys-D-Ala-D-Ala) ⇌ UMP + MurAc(oyl-L-Ala-D-gamma-Glu-L-Lys-D-Ala-D-Ala)-diphospho- undecaprenol  (cytosol)
   Genes: bin32.fa_assembly.RAST.CDS.350 and bin32.fa_assembly.RAST.CDS.350_mRNA

4. UDP-N-acetylmuramoyl-L-alanyl-gamma-D-glutamyl-meso-2,6-diaminopimeloyl-D-alanyl-D-alanine:undecaprenyl-phosphate phospho-N-acetylmuramoyl-pentapeptide-transferase, EC 2.7.8.13
   Undecaprenylphosphate + UDP-N-acetylmuramoyl-L-alanyl-D-glutamyl-6-carboxy-L-lysyl-D-alanyl- D-alanine ⇌ UMP + Undecaprenyl-diphospho-N-acetylmuramoyl-L-alanyl-D-glutamyl-meso-2-6-diaminopimeloyl-D-alanyl-D-alanine  (cytosol)
   Genes: bin32.fa_assembly.RAST.CDS.350 and bin32.fa_assembly.RAST.CDS.350_mRNA

5. UDP-N-acetyl-D-glucosamine:undecaprenyl-diphospho-N-acetylmuramoyl-L-alanyl-gamma-D-glutamyl-meso-2,6-diaminopimeloyl-D-alanyl-D-alanine 4-beta-N-acetylglucosaminlytransferase, EC 2.4.1.227
   UDP-N-acetylglucosamine + Undecaprenyl-diphospho-N-acetylmuramoyl-L-alanyl-D-glutamyl-meso-2-6-diaminopimeloyl-D-alanyl-D-alanine → UDP + Undecaprenyl-diphospho-N-acetylmuramoyl--N-acetylglucosamine-L-ala-D-glu-meso-2-6-diaminopimeloyl-D-ala-D-ala  (cytosol)

6. Undecaprenyl-diphospho-N-acetylmuramoyl-(N-acetylglucosamine)-, EC 6.3.1.2
   ATP + NH3 + Undecaprenyl-diphospho-N-acetylmuramoyl--N-acetylglucosamine-L-ala-D-glu-meso-2-6-diaminopimeloyl-D-ala-D-ala → ADP + Phosphate + H+ + Undecaprenyl-diphospho-N-acetylmuramoyl-(N-acetylglucosamine)-L-alanyl-D-glutaminyl-meso-2,6-diaminopimeloyl-D-alanyl-D-alanine  (cytosol)
   Genes: bin32.fa_assembly.RAST.CDS.837_mRNA and bin32.fa_assembly.RAST.CDS.2169 and bin32.fa_assembly.RAST.CDS.2169_mRNA and bin32.fa_assembly.RAST.CDS.1333_mRNA and bin32.fa_assembly.RAST.CDS.837 and bin32.fa_assembly.RAST.CDS.1333